One subsystem of mbry_add_from_modelseed_4 (xinlia/BuildGEM), a genome-scale metabolic model of Methylocystis bryophila: 3 reactions.
The model file names no subsystems; reactions are grouped by the subsystem or pathway that their identifiers have in BiGG, VMH, KEGG or MetaCyc, so a group may be only a fragment of its pathway.

1. D-Glutamine amidohydrolase, EC 3.5.1.2, 3.5.1.35, 3.5.1.38
   D-Glutamine + H2O => D-Glutamate + NH3  (cytosol)

2. UDP-N-acetylmuramoyl-L-alanine:D-glutamate ligase(ADP-forming), EC 6.3.2.9
   UDP-N-acetylmuramoyl-L-alanine + ATP + D-Glutamate => ADP + Phosphate + H+ + UDP-N-acetylmuramoyl-L-alanyl-D-glutamate  (cytosol)

3. UDP-N-acetylmuramate:L-alanine ligase (ADP-forming), EC 6.3.2.8
   ATP + L-Alanine + UDP-MurNAc => ADP + Phosphate + H+ + UDP-N-acetylmuramoyl-L-alanine  (cytosol)

Subsystem: D-Glutamine and D-glutamate metabolism